# O-Antigen nucleotide sugar biosynthesis - Leuconostoc mesenteroides subsp. mesenteroides J18
KEGG pathway lmm00541
Organism: Leuconostoc mesenteroides subsp. mesenteroides J18 (Prokaryotes > Bacteria > Bacilli > Leuconostoc)
Derived from the reference map by orthology, which does not show that the pathway is active here.
Class: Metabolism > Glycan biosynthesis and metabolism

## dTDP-L-Rha biosynthesis, Glc-1P => dTDP-L-Rha (module M00793, complete in this genome)
1) D-Glucose 1-phosphate => dTDP-glucose. dTTP + D-Glucose 1-phosphate <=> Diphosphate + dTDP-glucose (R02328, EC 2.7.7.24). Catalysed by glucose-1-phosphate thymidylyltransferase: MI1_06280.
2) dTDP-glucose => dTDP-4-oxo-6-deoxy-D-glucose. dTDP-glucose <=> dTDP-4-oxo-6-deoxy-D-glucose + H2O (R06513, EC 4.2.1.46). Catalysed by dTDP-glucose 4,6-dehydratase: MI1_06270.
3) dTDP-4-oxo-6-deoxy-D-glucose <=> dTDP-4-dehydro-beta-L-rhamnose (R06514, EC 5.1.3.13). Catalysed by dTDP-4-dehydrorhamnose 3,5-epimerase: MI1_06275.
4) dTDP-4-dehydro-beta-L-rhamnose => dTDP-L-rhamnose. dTDP-L-rhamnose + NADP+ <=> dTDP-4-dehydro-beta-L-rhamnose + NADPH + H+ (R02777, EC 1.1.1.133). Catalysed by dTDP-4-dehydrorhamnose reductase: MI1_06265.

## CMP-KDO biosynthesis, ribulose-5P => CMP-KDO (module M00063, partly present)
1) D-Ribulose 5-phosphate <=> D-Arabinose 5-phosphate. D-Arabinose 5-phosphate <=> D-Ribulose 5-phosphate (R01530, EC 5.3.1.13). Catalysed by arabinose-5-phosphate isomerase: MI1_03685.
2) D-Arabinose 5-phosphate => 3-Deoxy-D-manno-octulosonate 8-phosphate. 3-Deoxy-D-manno-octulosonate 8-phosphate + Orthophosphate <=> Phosphoenolpyruvate + D-Arabinose 5-phosphate + H2O (R03254, EC 2.5.1.55). Catalysed by 2-dehydro-3-deoxyphosphooctonate aldolase (KDO 8-P synthase): MI1_03690.
3) 3-Deoxy-D-manno-octulosonate 8-phosphate => 3-Deoxy-D-manno-octulosonate. Reaction R03350. No gene is listed for this step.
4) 3-Deoxy-D-manno-octulosonate => CMP-3-deoxy-D-manno-octulosonate. Reaction R03351. No gene is listed for this step.

## Further reactions
  D-Glucose 1-phosphate <=> UDP-glucose. UTP + D-Glucose 1-phosphate <=> Diphosphate + UDP-glucose (R00289, EC 2.7.7.9). Catalysed by UTP--glucose-1-phosphate uridylyltransferase: MI1_02700.
  N-Acetyl-alpha-D-glucosamine 1-phosphate => UDP-N-acetyl-alpha-D-glucosamine. UTP + N-Acetyl-alpha-D-glucosamine 1-phosphate <=> Diphosphate + UDP-N-acetyl-alpha-D-glucosamine (R00416, EC 2.7.7.23). Catalysed by bifunctional UDP-N-acetylglucosamine pyrophosphorylase / glucosamine-1-phosphate N-acetyltransferase: glmU (MI1_07230).

## Modules complete in this genome
  dTDP-L-Rha biosynthesis, Glc-1P => dTDP-L-Rha (M00793)
